Carbon metabolism - Campylobacter coli 15-537360
KEGG pathway ccq01200
Organism: Campylobacter coli 15-537360 (Prokaryotes > Bacteria > Campylobacterota > Campylobacter)
Genes are placed on KEGG's reference pathway by orthology. The organism may not use every step.
Class: Pathway map

Carbon metabolism is the most basic aspect of life. This map presents an overall view of central carbon metabolism, where the number of carbons is shown for each compound denoted by a circle, excluding a cofactor (CoA, CoM, THF, or THMPT) that is replaced by an asterisk. The map contains carbon utilization pathways of glycolysis (map00010), pentose phosphate pathway (map00030), and citrate cycle (map00020), and six known carbon fixation pathways (map00710 and map00720) as well as some pathways of methane metabolism (map00680). The six carbon fixation pathways are: (1) reductive pentose phosphate cycle (Calvin cycle) in plants and cyanobacteria that perform oxygenic photosynthesis, (2) reductive citrate cycle in photosynthetic green sulfur bacteria and some chemolithoautotrophs, (3) 3-hydroxypropionate bi-cycle in photosynthetic green nonsulfur bacteria, two variants of 4-hydroxybutyrate pathways in Crenarchaeota called (4) hydroxypropionate-hydroxybutyrate cycle and (5) dicarboxylate-hydroxybutyrate cycle, and (6) reductive acetyl-CoA pathway in methanogenic bacteria.

Glycolysis, core module involving three-carbon compounds (module M00002, complete in this genome)
1) Glycerone phosphate <=> D-Glyceraldehyde 3-phosphate. D-Glyceraldehyde 3-phosphate <=> Glycerone phosphate (R01015, EC 5.3.1.1). Catalysed by triosephosphate isomerase (TIM): N149_1362.
2) D-Glyceraldehyde 3-phosphate <=> 3-Phospho-D-glyceroyl phosphate. D-Glyceraldehyde 3-phosphate + Orthophosphate + NAD+ <=> 3-Phospho-D-glyceroyl phosphate + NADH + H+ (R01061, EC 1.2.1.12). Catalysed by glyceraldehyde 3-phosphate dehydrogenase (phosphorylating): gap (N149_1364).
3) 3-Phospho-D-glyceroyl phosphate <=> 3-Phospho-D-glycerate. ATP + 3-Phospho-D-glycerate <=> ADP + 3-Phospho-D-glyceroyl phosphate (R01512, EC 2.7.2.3). Catalysed by phosphoglycerate kinase: pgk (N149_1363).
4) 3-Phospho-D-glycerate <=> 2-Phospho-D-glycerate. 2-Phospho-D-glycerate <=> 3-Phospho-D-glycerate (R01518, EC 5.4.2.12). Catalysed by 2,3-bisphosphoglycerate-independent phosphoglycerate mutase: N149_0432.
5) 2-Phospho-D-glycerate <=> Phosphoenolpyruvate. 2-Phospho-D-glycerate <=> Phosphoenolpyruvate + H2O (R00658, EC 4.2.1.11). Catalysed by enolase 1/2/3: N149_1626.
6) Phosphoenolpyruvate => Pyruvate. ATP + Pyruvate <=> ADP + Phosphoenolpyruvate (R00200, EC 2.7.1.40). Catalysed by pyruvate kinase: pyk (N149_0389).

Pentose phosphate pathway, non-oxidative phase, fructose-6P => ribose-5P (module M00007, complete in this genome)
1) D-Fructose 6-phosphate + D-Glyceraldehyde 3-phosphate <=> D-Erythrose 4-phosphate + D-Xylulose 5-phosphate (R01067, EC 2.2.1.1). Catalysed by transketolase: tkt (N149_0108).
2) D-Erythrose 4-phosphate + D-Fructose 6-phosphate <=> Sedoheptulose 7-phosphate + D-Glyceraldehyde 3-phosphate. Sedoheptulose 7-phosphate + D-Glyceraldehyde 3-phosphate <=> D-Erythrose 4-phosphate + D-Fructose 6-phosphate (R08575, EC 2.2.1.2). Catalysed by transaldolase: N149_0276.
3) Sedoheptulose 7-phosphate + D-Glyceraldehyde 3-phosphate <=> D-Ribose 5-phosphate + D-Xylulose 5-phosphate (R01641, EC 2.2.1.1). Catalysed by transketolase: tkt.
4) D-Xylulose 5-phosphate <=> D-Ribulose 5-phosphate. D-Ribulose 5-phosphate <=> D-Xylulose 5-phosphate (R01529, EC 5.1.3.1). Catalysed by ribulose-phosphate 3-epimerase: rpe (N149_0448).
5) D-Ribulose 5-phosphate <=> D-Ribose 5-phosphate. D-Ribose 5-phosphate <=> D-Ribulose 5-phosphate (R01056, EC 5.3.1.6). Catalysed by ribose 5-phosphate isomerase B: rpiB (N149_0898).

Serine biosynthesis, glycerate-3P => serine (module M00020, complete in this genome)
1) 3-Phospho-D-glycerate => 3-Phosphonooxypyruvate. 3-Phospho-D-glycerate + NAD+ <=> 3-Phosphonooxypyruvate + NADH + H+ (R01513, EC 1.1.1.95). Catalysed by D-3-phosphoglycerate dehydrogenase / 2-oxoglutarate reductase: N149_0866.
2) 3-Phosphonooxypyruvate => O-Phospho-L-serine. O-Phospho-L-serine + 2-Oxoglutarate <=> 3-Phosphonooxypyruvate + L-Glutamate (R04173, EC 2.6.1.52). Catalysed by phosphoserine aminotransferase: serC (N149_0325).
3) O-Phospho-L-serine => L-Serine. O-Phospho-L-serine + H2O <=> L-Serine + Orthophosphate (R00582, EC 3.1.3.3). Catalysed by phosphoserine phosphatase: serB (N149_0277).

Citrate cycle, first carbon oxidation, oxaloacetate => 2-oxoglutarate (module M00010, complete in this genome)
1) Oxaloacetate + Acetyl-CoA <=> Citrate. Citrate + CoA <=> Acetyl-CoA + H2O + Oxaloacetate (R00351, EC 2.3.3.1, 2.3.3.5). Catalysed by citrate synthase: N149_1634; 2-methylcitrate synthase: N149_0270.
2) Citrate => Isocitrate. Citrate <=> cis-Aconitate + H2O (R01325, EC 4.2.1.3). Catalysed by aconitate hydratase 2 / 2-methylisocitrate dehydratase: N149_0775. Then: Isocitrate <=> cis-Aconitate + H2O (R01900, EC 4.2.1.3). Catalysed by aconitate hydratase 2 / 2-methylisocitrate dehydratase: N149_0775. Alternatively: Citrate <=> Isocitrate (R01324, EC 4.2.1.3). Catalysed by aconitate hydratase 2 / 2-methylisocitrate dehydratase: N149_0775.
3) Isocitrate => 2-Oxoglutarate. Isocitrate + NADP+ <=> Oxalosuccinate + NADPH + H+ (R01899, EC 1.1.1.42). Catalysed by isocitrate dehydrogenase: N149_0520. Then: Oxalosuccinate <=> 2-Oxoglutarate + CO2 (R00268, EC 1.1.1.42). Catalysed by isocitrate dehydrogenase: N149_0520. Alternatively: Isocitrate + NADP+ <=> 2-Oxoglutarate + CO2 + NADPH + H+ (R00267, EC 1.1.1.42). Catalysed by isocitrate dehydrogenase: N149_0520.

Cysteine biosynthesis, serine => cysteine (module M00021, complete in this genome)
1) L-Serine => O-Acetyl-L-serine. L-Serine + Acetyl-CoA <=> O-Acetyl-L-serine + CoA (R00586, EC 2.3.1.30). Catalysed by serine O-acetyltransferase: cysE (N149_0704).
2) O-Acetyl-L-serine + Hydrogen sulfide => L-Cysteine. O-Acetyl-L-serine + Hydrogen sulfide <=> L-Cysteine + Acetate (R00897, EC 2.5.1.47). Catalysed by cysteine synthase: cysK (N149_0886).

Phosphate acetyltransferase-acetate kinase pathway, acetyl-CoA => acetate (module M00579, complete in this genome)
1) Acetyl-CoA <=> Acetyl phosphate. Acetyl-CoA + Orthophosphate <=> CoA + Acetyl phosphate (R00230, EC 2.3.1.8). Catalysed by phosphate acetyltransferase: N149_0643.
2) Acetyl phosphate <=> Acetate. ATP + Acetate <=> ADP + Acetyl phosphate (R00315, EC 2.7.2.1). Catalysed by acetate kinase: N149_0644.

Reductive pentose phosphate cycle (Calvin cycle) (module M00165, partly present)
1) CO2 + D-Ribulose 1,5-bisphosphate => 3-Phospho-D-glycerate. Reaction R00024. No gene is listed for this step.
2) 3-Phospho-D-glycerate <=> 3-Phospho-D-glyceroyl phosphate. Reaction R01512 (pgk), as in step 3 of module M00002.
3) 3-Phospho-D-glyceroyl phosphate <=> D-Glyceraldehyde 3-phosphate. Reaction R01061 (gap), as in step 2 of module M00002.
4) D-Glyceraldehyde 3-phosphate <=> Glycerone phosphate. Reaction R01015 (N149_1362), as in step 1 of module M00002.
5) D-Glyceraldehyde 3-phosphate + Glycerone phosphate <=> D-Fructose 1,6-bisphosphate. D-Fructose 1,6-bisphosphate <=> Glycerone phosphate + D-Glyceraldehyde 3-phosphate (R01068, EC 4.1.2.13). Catalysed by fructose-bisphosphate aldolase, class II: fbaA (N149_1216).
6) D-Fructose 1,6-bisphosphate => D-Fructose 6-phosphate. D-Fructose 1,6-bisphosphate + H2O <=> D-Fructose 6-phosphate + Orthophosphate (R00762, EC 3.1.3.11). Catalysed by fructose-1,6-bisphosphatase I: N149_0780.
7) D-Fructose 6-phosphate + D-Glyceraldehyde 3-phosphate <=> D-Erythrose 4-phosphate + D-Xylulose 5-phosphate. Reaction R01067 (tkt), as in step 1 of module M00007.
8) D-Erythrose 4-phosphate + Glycerone phosphate => Sedoheptulose 1,7-bisphosphate. Sedoheptulose 1,7-bisphosphate <=> Glycerone phosphate + D-Erythrose 4-phosphate (R01829, EC 4.1.2.13). Catalysed by fructose-bisphosphate aldolase, class II: fbaA.
9) From the product of step 7: D-Erythrose 4-phosphate + D-Fructose 6-phosphate <=> Sedoheptulose 7-phosphate + D-Glyceraldehyde 3-phosphate. Reaction R08575 (N149_0276), as in step 2 of module M00007.
10) From the product of step 8: Sedoheptulose 1,7-bisphosphate => Sedoheptulose 7-phosphate. Reaction R01845. No gene is listed for this step.
11) Sedoheptulose 7-phosphate + D-Glyceraldehyde 3-phosphate <=> D-Ribose 5-phosphate + D-Xylulose 5-phosphate. Reaction R01641 (tkt), as in step 3 of module M00007.
12) D-Ribose 5-phosphate <=> D-Ribulose 5-phosphate. Reaction R01056 (rpiB), as in step 5 of module M00007.
13) From the product of step 11: D-Xylulose 5-phosphate <=> D-Ribulose 5-phosphate. Reaction R01529 (rpe), as in step 4 of module M00007.
14) D-Ribulose 5-phosphate => D-Ribulose 1,5-bisphosphate. Reaction R01523. No gene is listed for this step.

Citrate cycle (TCA cycle, Krebs cycle) (module M00009, partly present)
1) Acetyl-CoA + Oxaloacetate <=> Citrate. Reaction R00351 (N149_1634, N149_0270), as in step 1 of module M00010.
2) Citrate => Isocitrate. Reaction R01325 (N149_0775), as in step 2 of module M00010. Then: Reaction R01900 (N149_0775), as in step 2 of module M00010. Alternatively: Reaction R01324 (N149_0775), as in step 2 of module M00010.
3) Isocitrate => 2-Oxoglutarate. Reaction R01899 (N149_0520), as in step 3 of module M00010. Then: Reaction R00268 (N149_0520), as in step 3 of module M00010. Alternatively: Reaction R00267 (N149_0520), as in step 3 of module M00010.
4) 2-Oxoglutarate + Enzyme N6-(lipoyl)lysine => [Dihydrolipoyllysine-residue succinyltransferase] S-succinyldihydrolipoyllysine. Reaction R00621 then R03316 or R01700. No gene is listed for this step.
5) [Dihydrolipoyllysine-residue succinyltransferase] S-succinyldihydrolipoyllysine => Succinyl-CoA + Enzyme N6-(dihydrolipoyl)lysine. Reaction R02570. No gene is listed for this step.
6) Enzyme N6-(dihydrolipoyl)lysine => Enzyme N6-(lipoyl)lysine. Reaction R07618. No gene is listed for this step.
- Alternative to steps 4-5: 2-Oxoglutarate <=> Succinyl-CoA. 2 Reduced ferredoxin + Succinyl-CoA + CO2 + 2 H+ <=> 2 Oxidized ferredoxin + 2-Oxoglutarate + CoA (R01197, EC 1.2.7.11, 1.2.7.3). Catalysed by 2-oxoglutarate/2-oxoacid ferredoxin oxidoreductase subunit alpha: N149_0525; 2-oxoglutarate/2-oxoacid ferredoxin oxidoreductase subunit beta: N149_0526; 2-oxoglutarate ferredoxin oxidoreductase subunit delta: N149_0524; 2-oxoglutarate ferredoxin oxidoreductase subunit gamma: oorC (N149_0527).
7) Succinyl-CoA <=> Succinate. ATP + Succinate + CoA <=> ADP + Orthophosphate + Succinyl-CoA (R00405, EC 6.2.1.5). Catalysed by succinyl-CoA synthetase alpha subunit: sucD (N149_0523); succinyl-CoA synthetase beta subunit: sucC (N149_0522).
8) Succinate <=> Fumarate. Reaction R02164. No gene is listed for this step.
9) Fumarate <=> (S)-Malate. (S)-Malate <=> Fumarate + H2O (R01082, EC 4.2.1.2). Catalysed by fumarate hydratase, class II: fumC (N149_1329).
10) (S)-Malate => Oxaloacetate. (S)-Malate + NAD+ <=> Oxaloacetate + NADH + H+ (R00342, EC 1.1.1.37). Catalysed by malate dehydrogenase: N149_0521. Alternatively: (S)-Malate + Quinone <=> Oxaloacetate + Hydroquinone (R00361, EC 1.1.5.4). Catalysed by malate dehydrogenase (quinone): N149_0390.

Reductive citrate cycle (Arnon-Buchanan cycle) (module M00173, partly present)
1) Acetyl-CoA <=> Pyruvate. 2 Reduced ferredoxin + Acetyl-CoA + CO2 + 2 H+ <=> 2 Oxidized ferredoxin + Pyruvate + CoA (R01196, EC 1.2.7.1, 1.2.7.11). Catalysed by 2-oxoglutarate/2-oxoacid ferredoxin oxidoreductase subunit alpha: N149_0525; 2-oxoglutarate/2-oxoacid ferredoxin oxidoreductase subunit beta: N149_0526; pyruvate-ferredoxin/flavodoxin oxidoreductase: nifJ (N149_1424). Alternatively: Pyruvate + CoA + Oxidized flavodoxin <=> Acetyl-CoA + CO2 + Reduced flavodoxin (R10866, EC 1.2.8.1). Catalysed by pyruvate-ferredoxin/flavodoxin oxidoreductase: nifJ.
2) Pyruvate => Phosphoenolpyruvate. Reaction R00199 or R00206. No gene is listed for this step.
3) Phosphoenolpyruvate => Oxaloacetate. Reaction R00345. No gene is listed for this step.
- Alternative to steps 2-3: Pyruvate => Oxaloacetate. ATP + Pyruvate + HCO3- <=> ADP + Orthophosphate + Oxaloacetate (R00344, EC 6.4.1.1). Catalysed by pyruvate carboxylase subunit A: N149_0972; pyruvate carboxylase subunit B: N149_0906.
4) Oxaloacetate <=> (S)-Malate. Reaction R00342 (N149_0521), as in step 10 of module M00009.
5) (S)-Malate <=> Fumarate. Reaction R01082 (fumC), as in step 9 of module M00009.
6) Fumarate <=> Succinate. Reaction R02164 or R00402. No gene is listed for this step.
7) Succinate <=> Succinyl-CoA. Reaction R00405 (sucD, sucC), as in step 7 of module M00009.
8) Succinyl-CoA <=> 2-Oxoglutarate. Reaction R01197 (N149_0525, N149_0526, N149_0524, oorC), as in the alternative to steps 4-5 of module M00009.
9) 2-Oxoglutarate <=> Isocitrate. Reaction R00267 (N149_0520), as in step 3 of module M00010.
10) Isocitrate => cis-Aconitate. Reaction R01900 (N149_0775), as in step 2 of module M00010.
11) cis-Aconitate => Citrate. Reaction R01325 (N149_0775), as in step 2 of module M00010.
12) Citrate => (3S)-Citryl-CoA. Reaction R01322. No gene is listed for this step.
13) (3S)-Citryl-CoA => Oxaloacetate + Acetyl-CoA. Reaction R00354. No gene is listed for this step.

Methylcitrate cycle (module M00982, partly present)
1) Oxaloacetate + Propanoyl-CoA <=> 2-Methylcitrate. 2-Methylcitrate + CoA <=> Propanoyl-CoA + Oxaloacetate + H2O (R00931, EC 2.3.3.5). Catalysed by 2-methylcitrate synthase: N149_0270.
2) 2-Methylcitrate => 2-Methyl-trans-aconitate. Reaction R11263. No gene is listed for this step.
3) 2-Methyl-trans-aconitate => (Z)-But-2-ene-1,2,3-tricarboxylate. Reaction R11264. No gene is listed for this step.
- Alternative to steps 2-3: 2-Methylcitrate => (Z)-But-2-ene-1,2,3-tricarboxylate. 2-Methylcitrate <=> (Z)-But-2-ene-1,2,3-tricarboxylate + H2O (R04424, EC 4.2.1.79). Catalysed by 2-methylcitrate dehydratase: prpD (N149_0271).
4) (Z)-But-2-ene-1,2,3-tricarboxylate <=> (2S,3R)-3-Hydroxybutane-1,2,3-tricarboxylate. (2S,3R)-3-Hydroxybutane-1,2,3-tricarboxylate <=> (Z)-But-2-ene-1,2,3-tricarboxylate + H2O (R04425, EC 4.2.1.99). Catalysed by aconitate hydratase 2 / 2-methylisocitrate dehydratase: N149_0775.
5) (2S,3R)-3-Hydroxybutane-1,2,3-tricarboxylate <=> Succinate. (2S,3R)-3-Hydroxybutane-1,2,3-tricarboxylate <=> Pyruvate + Succinate (R00409, EC 4.1.3.30). Catalysed by methylisocitrate lyase: prpB (N149_0269).
6) Succinate <=> Fumarate. Reaction R02164. No gene is listed for this step.
7) Fumarate <=> (S)-Malate. Reaction R01082 (fumC), as in step 9 of module M00009.
8) (S)-Malate => Oxaloacetate. Reaction R00342 (N149_0521), as in step 10 of module M00009. Alternatively: Reaction R00361 (N149_0390), as in step 10 of module M00009.

Further reactions
- Acetyl-CoA => Malonyl-CoA. ATP + Acetyl-CoA + HCO3- <=> ADP + Orthophosphate + Malonyl-CoA (R00742, EC 6.4.1.2). Catalysed by acetyl-CoA carboxylase, biotin carboxylase subunit: N149_1251; acetyl-CoA carboxylase carboxyl transferase subunit alpha: accA (N149_0438); acetyl-CoA carboxylase carboxyl transferase subunit beta: N149_1583; acetyl-CoA carboxylase biotin carboxyl carrier protein: accB (N149_1252).
- alpha-D-Glucose 6-phosphate <=> D-Fructose 6-phosphate (R13199, EC 5.3.1.9). Catalysed by glucose-6-phosphate isomerase: N149_1479.
- Hydrogen peroxide => Oxygen. 2 Hydrogen peroxide <=> Oxygen + 2 H2O (R00009, EC 1.11.1.6). Catalysed by catalase: N149_1350, N149_1504.
- Glycine => L-Serine. 5,10-Methylenetetrahydrofolate + Glycine + H2O <=> Tetrahydrofolate + L-Serine (R00945, EC 2.1.2.1). Catalysed by glycine hydroxymethyltransferase: N149_0399.
- Acetate => Acetyl-CoA. ATP + Acetate + CoA <=> AMP + Diphosphate + Acetyl-CoA (R00235, EC 6.2.1.1). Catalysed by acetyl-CoA synthetase: acs (N149_1481).
- 10-Formyltetrahydrofolate => 5,10-Methenyltetrahydrofolate. 5,10-Methenyltetrahydrofolate + H2O <=> 10-Formyltetrahydrofolate + H+ (R01655, EC 3.5.4.9). Catalysed by methylenetetrahydrofolate dehydrogenase (NADP+) / methenyltetrahydrofolate cyclohydrolase: folD (N149_0794).
- 5,10-Methenyltetrahydrofolate => 5,10-Methylenetetrahydrofolate. 5,10-Methylenetetrahydrofolate + NADP+ <=> 5,10-Methenyltetrahydrofolate + NADPH (R01220, EC 1.5.1.5). Catalysed by methylenetetrahydrofolate dehydrogenase (NADP+) / methenyltetrahydrofolate cyclohydrolase: folD.
- 5,10-Methylenetetrahydrofolate => 5-Methyltetrahydrofolate. 5-Methyltetrahydrofolate + NAD+ <=> 5,10-Methylenetetrahydrofolate + NADH + H+ (R07168, EC 1.5.1.54). Catalysed by methylenetetrahydrofolate reductase (NADH): metF (N149_1142).
- Oxaloacetate => Phosphoenolpyruvate. ATP + Oxaloacetate <=> ADP + Phosphoenolpyruvate + CO2 (R00341, EC 4.1.1.49). Catalysed by phosphoenolpyruvate carboxykinase (ATP): pckA (N149_0905).
- (S)-Malate <=> Pyruvate + CO2. (S)-Malate + NADP+ <=> Pyruvate + CO2 + NADPH + H+ (R00216, EC 1.1.1.40). Catalysed by malate dehydrogenase (oxaloacetate-decarboxylating)(NADP+): N149_1248.
- D-Ribose 5-phosphate <=> 5-Phospho-alpha-D-ribose 1-diphosphate. ATP + D-Ribose 5-phosphate <=> AMP + 5-Phospho-alpha-D-ribose 1-diphosphate (R01049, EC 2.7.6.1). Catalysed by ribose-phosphate pyrophosphokinase: prs (N149_0891).
- alpha-D-Glucose 6-phosphate <=> beta-D-Fructose 6-phosphate (R02740, EC 5.3.1.9). Catalysed by glucose-6-phosphate isomerase: N149_1479.
- L-Serine => Ammonia + Pyruvate. L-Serine <=> Pyruvate + Ammonia (R00220, EC 4.3.1.17, 4.3.1.19). Catalysed by L-serine dehydratase: N149_0129; threonine dehydratase: N149_0768.
- Formate => CO2. Formate + NAD+ <=> H+ + CO2 + NADH (R00519, EC 1.17.1.9). Catalysed by formate dehydrogenase major subunit: N149_01780, N149_1460; formate dehydrogenase iron-sulfur subunit: N149_1459; formate dehydrogenase subunit gamma: N149_1458.

Modules complete in this genome
- Serine biosynthesis, glycerate-3P => serine (M00020)
- Cysteine biosynthesis, serine => cysteine (M00021)
- Citrate cycle, first carbon oxidation, oxaloacetate => 2-oxoglutarate (M00010)
- Glycolysis, core module involving three-carbon compounds (M00002)
- PRPP biosynthesis, ribose-5P => PRPP (M00005)
- Pentose phosphate pathway, non-oxidative phase, fructose-6P => ribose-5P (M00007)
- Phosphate acetyltransferase-acetate kinase pathway, acetyl-CoA => acetate (M00579)
- Pyruvate oxidation, pyruvate => acetyl-CoA (M00307)
